Ascorbate and aldarate metabolism in Microbacterium sp. Leaf347
Subsystem of Microbacterium_sp__Leaf347_SEED_model (roschlec/phdproject), a genome-scale metabolic model of Microbacterium sp. Leaf347. It holds 3 reactions and 2 genes.
The model file names no subsystems; reactions are grouped by the subsystem or pathway that their identifiers have in BiGG, VMH, KEGG or MetaCyc, so a group may be only a fragment of its pathway.

reaction | equation | compartment | EC | gene rule | PMID
rxn02279_c0: L gulono 1 4 lactone oxygen 2 oxidoreductase | O2 + L-Gulonolactone -> H2O2 + L-xylo-Hexulonolactone | cytosol_0 | 1.1.3.8 | fig|1736347.4.peg.1217 | -
rxn00449_c0: rxn00449 | L-Ascorbate + H+ <-> L-xylo-Hexulonolactone | cytosol_0 | 1.1.3.8 | fig|1736347.4.peg.1217 | -
rxn03887_c0: galactarate hydro lyase 5 dehydro 4 deoxy D glucarate forming | D-Mucic acid -> H2O + 5-Dehydro-4-deoxy-D-glucarate | cytosol_0 | 4.2.1.42 | fig|1736347.4.peg.907 | -

Genes: fig|1736347.4.peg.1217, fig|1736347.4.peg.907